Metabolic pathways - Sphingomonas morindae (part 5 of 7)
KEGG pathway smor01100
Organism: Sphingomonas morindae (Prokaryotes > Bacteria > Alphaproteobacteria > Sphingomonas)
Projected from a reference pathway through KEGG orthologs, so not all of it need apply to this organism.
Only part of this genome's gene assignments is listed here.

Methionine degradation (module M00035, partly present)
4) L-Serine + L-Homocysteine <=> L-Cystathionine. Reaction R01290.

UDP-Glc biosynthesis, Glc => UDP-Glc (module M00549, partly present)
1) alpha-D-Glucose <=> alpha-D-Glucose 6-phosphate. Reaction R01786 or R02189.
2) alpha-D-Glucose 6-phosphate <=> D-Glucose 1-phosphate. D-Glucose 1-phosphate <=> alpha-D-Glucose 6-phosphate (R00959, EC 5.4.2.2). Catalysed by phosphoglucomutase: LHA26_02040.
3) D-Glucose 1-phosphate <=> UDP-glucose. UTP + D-Glucose 1-phosphate <=> Diphosphate + UDP-glucose (R00289, EC 2.7.7.9). Catalysed by UTP--glucose-1-phosphate uridylyltransferase: galU (LHA26_07835).

Glycogen degradation, glycogen => glucose-6P (module M00855, partly present)
1) Starch <=> D-Glucose 1-phosphate. Starch + Orthophosphate <=> Amylose + D-Glucose 1-phosphate (R02111, EC 2.4.1.1). Catalysed by glycogen phosphorylase: LHA26_01350; 4-alpha-glucanotransferase: malQ (LHA26_10090).
2) D-Glucose 1-phosphate <=> D-Glucose 6-phosphate (R08639, EC 5.4.2.2). Catalysed by phosphoglucomutase: LHA26_02040.

UDP-GalNAcA biosynthesis, UDP-GlcNAc => UDP-GalNAcA (module M01036, partly present)
1) UDP-N-acetyl-alpha-D-glucosamine <=> UDP-N-acetyl-2-amino-2-deoxy-D-glucuronate. UDP-N-acetyl-alpha-D-glucosamine + 2 NAD+ + H2O <=> UDP-N-acetyl-2-amino-2-deoxy-D-glucuronate + 2 NADH + 2 H+ (R00421, EC 1.1.1.136). Catalysed by UDP-N-acetyl-D-glucosamine/UDP-N-acetyl-D-galactosamine dehydrogenase: LHA26_13760.
2) UDP-N-acetyl-2-amino-2-deoxy-D-glucuronate <=> UDP-N-acetyl-D-galactosaminuronic acid. Reaction R08706.
3) From the substrate of step 1: UDP-N-acetyl-alpha-D-glucosamine <=> UDP-N-acetyl-D-galactosamine. Reaction R00418.
4) UDP-N-acetyl-D-galactosamine <=> UDP-N-acetyl-D-galactosaminuronic acid. UDP-N-acetyl-D-galactosamine + 2 NAD+ + H2O <=> UDP-N-acetyl-D-galactosaminuronic acid + 2 NADH + 2 H+ (R06894, EC 1.1.1.-). Catalysed by UDP-N-acetyl-D-glucosamine/UDP-N-acetyl-D-galactosamine dehydrogenase: LHA26_13760.

Zeaxanthin biosynthesis, lycopene => beta-carotene => zeaxanthin (module M01045, partly present)
1) Lycopene <=> gamma-Carotene. Reaction R05341.
2) gamma-Carotene <=> beta-Carotene. Reaction R03824.
3) beta-Carotene => beta-Cryptoxanthin. beta-Carotene + 2 Reduced ferredoxin + H+ + Oxygen <=> beta-Cryptoxanthin + 2 Oxidized ferredoxin + H2O (R07558, EC 1.14.15.24). Catalysed by beta-carotene 3-hydroxylase: LHA26_07890.
4) beta-Cryptoxanthin => Zeaxanthin. beta-Cryptoxanthin + 2 Reduced ferredoxin + H+ + Oxygen <=> Zeaxanthin + 2 Oxidized ferredoxin + H2O (R07559, EC 1.14.15.24). Catalysed by beta-carotene 3-hydroxylase: LHA26_07890.

Further reactions
- 3-Oxopropanoate <=> 3-Hydroxypropanoate. 3-Hydroxypropanoate + NADP+ <=> 3-Oxopropanoate + NADPH + H+ (R09289, EC 1.1.1.-). Catalysed by 3-hydroxypropanoate dehydrogenase: LHA26_15205.
- 3-Hydroxypropionyl-CoA <=> Propenoyl-CoA. 3-Hydroxypropionyl-CoA <=> Propenoyl-CoA + H2O (R03045, EC 4.2.1.17). Catalysed by enoyl-CoA hydratase: LHA26_10910.
- 2-Hydroxymuconate <=> gamma-Oxalocrotonate (R03966, EC 5.3.2.6). Catalysed by 4-oxalocrotonate tautomerase: LHA26_02950, LHA26_16280, LHA26_16760.
- 2-Hydroxy-5-methyl-cis,cis-muconate <=> 2-Oxo-5-methyl-cis-muconate (R05389, EC 5.3.2.6). Catalysed by 4-oxalocrotonate tautomerase: LHA26_02950, LHA26_16280, LHA26_16760.
- 3-Oxo-OPC8-CoA <=> OPC6-CoA. OPC6-CoA + Acetyl-CoA <=> CoA + 3-Oxo-OPC8-CoA (R07891, EC 2.3.1.16). Catalysed by acetyl-CoA acyltransferase: LHA26_10380.
- 3-Oxo-OPC6-CoA <=> OPC4-CoA. OPC4-CoA + Acetyl-CoA <=> CoA + 3-Oxo-OPC6-CoA (R07895, EC 2.3.1.16). Catalysed by acetyl-CoA acyltransferase: LHA26_10380.
- 3-Oxo-OPC4-CoA <=> (+)-7-Isojasmonic acid CoA. (+)-7-Isojasmonic acid CoA + Acetyl-CoA <=> CoA + 3-Oxo-OPC4-CoA (R07899, EC 2.3.1.16). Catalysed by acetyl-CoA acyltransferase: LHA26_10380.
- Phosphoenolpyruvate <=> Oxaloacetate. Orthophosphate + Oxaloacetate <=> H2O + Phosphoenolpyruvate + CO2 (R00345, EC 4.1.1.31). Catalysed by phosphoenolpyruvate carboxylase: ppc (LHA26_06980).
- Acetoacetyl-CoA <=> (R)-3-Hydroxybutanoyl-CoA. (R)-3-Hydroxybutanoyl-CoA + NADP+ <=> Acetoacetyl-CoA + NADPH + H+ (R01977, EC 1.1.1.36). Catalysed by acetoacetyl-CoA reductase: phbB (LHA26_06360), phbB (LHA26_15075).
- (2S)-Ethylmalonyl-CoA <=> (2R)-Ethylmalonyl-CoA (R09979, EC 5.1.99.1). Catalysed by methylmalonyl-CoA/ethylmalonyl-CoA epimerase: mce.
- 2-Oxoglutarate <=> L-Glutamate. L-Glutamate + NADP+ + H2O <=> 2-Oxoglutarate + Ammonia + NADPH + H+ (R00248, EC 1.4.1.13). Catalysed by glutamate synthase (NADPH) large chain: gltB (LHA26_06215); glutamate synthase (NADPH) small chain: LHA26_06205.
- D-Erythrose 4-phosphate + Glycerone phosphate <=> Sedoheptulose 1,7-bisphosphate. Sedoheptulose 1,7-bisphosphate <=> Glycerone phosphate + D-Erythrose 4-phosphate (R01829, EC 4.1.2.13). Catalysed by fructose-bisphosphate aldolase, class I: LHA26_02675.
- 5'-Methylthioadenosine <=> 5-Methylthio-D-ribose. 5'-Methylthioadenosine + H2O <=> Adenine + 5-Methylthio-D-ribose (R01401, EC 3.2.2.9). Catalysed by adenosylhomocysteine nucleosidase: LHA26_02660, LHA26_07900.
- 5'-Methylthioadenosine <=> S-Methyl-5-thio-D-ribose 1-phosphate. 5'-Methylthioadenosine + Orthophosphate <=> Adenine + S-Methyl-5-thio-D-ribose 1-phosphate (R01402, EC 2.4.2.28). Catalysed by purine-nucleoside/S-methyl-5'-thioadenosine phosphorylase / adenosine deaminase: pgeF.
- Phosphoenolpyruvate <=> Pyruvate. ATP + Pyruvate <=> ADP + Phosphoenolpyruvate (R00200, EC 2.7.1.40). Catalysed by pyruvate kinase: pyk (LHA26_05885).
- (5S,6S)-6-Amino-5-hydroxycyclohexa-1,3-diene-1-carboxylate <=> (1R,6S)-6-Amino-5-oxocyclohex-2-ene-1-carboxylate (R09707, EC 5.3.3.17). Catalysed by trans-2,3-dihydro-3-hydroxyanthranilate isomerase: LHA26_19220.
- Glutaryl-CoA <=> Crotonoyl-CoA. Glutaryl-CoA + Electron-transferring flavoprotein <=> Crotonoyl-CoA + Reduced electron-transferring flavoprotein + CO2 (R02488, EC 1.3.8.6). Catalysed by glutaryl-CoA dehydrogenase: LHA26_08190.
- L-Lysine <=> D-Lysine (R00460, EC 5.1.1.10). Catalysed by amino-acid racemase: LHA26_14995.
- 2-Phosphoglycolate <=> Glycolate. 2-Phosphoglycolate + H2O <=> Glycolate + Orthophosphate (R01334, EC 3.1.3.18). Catalysed by phosphoglycolate phosphatase: gph (LHA26_10210), LHA26_13975.
- Demethylmenaquinol <=> Menaquinol. Demethylmenaquinol + S-Adenosyl-L-methionine <=> Menaquinol + S-Adenosyl-L-homocysteine (R09736, EC 2.1.1.163). Catalysed by demethylmenaquinone methyltransferase / 2-methoxy-6-polyprenyl-1,4-benzoquinol methylase: LHA26_09935.
- D-Xylulose <=> D-Xylulose 5-phosphate. ATP + D-Xylulose <=> ADP + D-Xylulose 5-phosphate (R01639, EC 2.7.1.17). Catalysed by xylulokinase: xylB (LHA26_17810).
- trans-Cinnamate <=> cis-3-(3-Carboxyethenyl)-3,5-cyclohexadiene-1,2-diol. trans-Cinnamate + Oxygen + NADH + H+ <=> cis-3-(3-Carboxyethenyl)-3,5-cyclohexadiene-1,2-diol + NAD+ (R06783, EC 1.14.12.19). Catalysed by 3-phenylpropionate/trans-cinnamate dioxygenase ferredoxin reductase component: LHA26_18695.
- 5-Carboxy-2-pentenoyl-CoA <=> (3S)-3-Hydroxyadipyl-CoA. 5-Carboxy-2-pentenoyl-CoA + H2O <=> (3S)-3-Hydroxyadipyl-CoA (R06942, EC 4.2.1.17). Catalysed by enoyl-CoA hydratase: LHA26_10910.
- (3S)-3-Hydroxyadipyl-CoA <=> 3-Oxoadipyl-CoA. (3S)-3-Hydroxyadipyl-CoA + NAD+ <=> 3-Oxoadipyl-CoA + NADH + H+ (R06941, EC 1.1.1.157). Catalysed by 3-hydroxybutyryl-CoA dehydrogenase: LHA26_06985.
- 3-Oxoadipyl-CoA <=> Succinyl-CoA. Succinyl-CoA + Acetyl-CoA <=> CoA + 3-Oxoadipyl-CoA (R00829, EC 2.3.1.16). Catalysed by acetyl-CoA acyltransferase: LHA26_10380.
- Coproporphyrin III <=> Fe-coproporphyrin III. Fe-coproporphyrin III + 2 H+ <=> Coproporphyrin III + Fe2+ (R11329, EC 4.99.1.9). Catalysed by protoporphyrin/coproporphyrin ferrochelatase: hemH.
- L-Galactose <=> L-Galactono-1,4-lactone. L-Galactose + NAD+ <=> L-Galactono-1,4-lactone + NADH + H+ (R07675, EC 1.1.1.122). Catalysed by D-threo-aldose 1-dehydrogenase: LHA26_14830, LHA26_16605, LHA26_18965.
- Oxaloacetate <=> L-Aspartate. L-Aspartate + 2-Oxoglutarate <=> Oxaloacetate + L-Glutamate (R00355, EC 2.6.1.1). Catalysed by aspartate aminotransferase: LHA26_06780.
- Tetracenomycin A2 <=> Tetracenomycin C. Tetracenomycin A2 + 2 Oxygen + H2O + 2 NADPH + 2 H+ <=> Tetracenomycin C + 2 NADP+ + 2 H2O (R06704, EC 1.14.13.200). Catalysed by tetracenomycin A2 monooxygenase-dioxygenase: LHA26_18465.
- Tetracenomycin B2 <=> 8-Demethyltetracenomycin C. Tetracenomycin B2 + 2 Oxygen + H2O + 2 NADPH + 2 H+ <=> 8-Demethyltetracenomycin C + 2 NADP+ + 2 H2O (R10954, EC 1.14.13.200). Catalysed by tetracenomycin A2 monooxygenase-dioxygenase: LHA26_18465.
- Glycine <=> 5-Aminolevulinate. Succinyl-CoA + Glycine <=> 5-Aminolevulinate + CoA + CO2 (R00830, EC 2.3.1.37). Catalysed by 5-aminolevulinate synthase: hemA (LHA26_13545).
- Anthraniloyl-CoA <=> 2-Methylquinolin-4-ol. Anthraniloyl-CoA + 2 Malonyl-CoA <=> 2-Methylquinolin-4-ol + 3 CO2 + 3 CoA (R12049, EC 2.3.1.-). Catalysed by acyl carrier protein: LHA26_01545.
- Indoleglycerol phosphate <=> Indole. Indoleglycerol phosphate <=> Indole + D-Glyceraldehyde 3-phosphate (R02340, EC 4.2.1.20). Catalysed by tryptophan synthase alpha chain: trpA; tryptophan synthase beta chain: trpB.
- Acetate <=> Acetyl phosphate. ATP + Acetate <=> ADP + Acetyl phosphate (R00315, EC 2.7.2.1). Catalysed by acetate kinase: LHA26_18690.
- Acetate <=> Acetyl-CoA. ATP + Acetate + CoA <=> AMP + Diphosphate + Acetyl-CoA (R00235, EC 6.2.1.1). Catalysed by acetyl-CoA synthetase: acs (LHA26_03870).
- L-Gulonate <=> L-Gulono-1,4-lactone. L-Gulono-1,4-lactone + H2O <=> L-Gulonate (R02933, EC 3.1.1.17). Catalysed by gluconolactonase: LHA26_18650.
- 5,10-Methylenetetrahydrofolate <=> 5-Methyltetrahydrofolate. 5-Methyltetrahydrofolate + NAD+ <=> 5,10-Methylenetetrahydrofolate + NADH + H+ (R07168, EC 1.5.1.54). Catalysed by methylenetetrahydrofolate reductase (NADH): metF (LHA26_11990).
- Nicotinate <=> 6-Hydroxynicotinate. Nicotinate + H2O + 2 Ferricytochrome <=> 6-Hydroxynicotinate + 2 Ferrocytochrome + 2 H+ (R09473, EC 1.17.2.1). Catalysed by nicotinate dehydrogenase subunit A: LHA26_16425; nicotinate dehydrogenase subunit B: LHA26_16420.
- L-Threonine <=> 2-Oxobutanoate. L-Threonine <=> 2-Oxobutanoate + Ammonia (R00996, EC 4.3.1.19). Catalysed by threonine dehydratase: LHA26_07955, LHA26_12030, LHA26_17600.
- (Gal)1 (GlcNAc)2 (S)1 <=> (Gal)1 (GlcNAc)1 (S)1. G13074 + H2O <=> G01391 + N-Acetyl-D-glucosamine (R07809, EC 3.2.1.52). Catalysed by hexosaminidase: LHA26_15970.
- (Gal)1 (GlcNAc)2 (S)2 <=> (Gal)1 (GlcNAc)1 (S)1. G13073 + H2O <=> G01391 + N-Acetyl-D-glucosamine 6-sulfate (R07810, EC 3.2.1.52). Catalysed by hexosaminidase: LHA26_15970.
- S-Adenosyl-L-homocysteine <=> S-Ribosyl-L-homocysteine. S-Adenosyl-L-homocysteine + H2O <=> S-Ribosyl-L-homocysteine + Adenine (R00194, EC 3.2.2.9). Catalysed by adenosylhomocysteine nucleosidase: LHA26_02660, LHA26_07900.
- L-Tryptophan <=> 7-Chloro-L-tryptophan. L-Tryptophan + FADH2 + Cl- + Oxygen + H+ <=> 7-Chloro-L-tryptophan + FAD + 2 H2O (R09570, EC 1.14.19.9). Catalysed by tryptophan 7-halogenase: LHA26_14170, LHA26_18535, LHA26_18680.
- Ammonia <=> L-Glutamine. ATP + L-Glutamate + Ammonia <=> ADP + Orthophosphate + L-Glutamine (R00253, EC 6.3.1.2). Catalysed by glutamine synthetase: glnA (LHA26_00890).
- (2R)-3-Sulfolactate <=> 3-Sulfopyruvate. (2R)-3-Sulfolactate + NAD+ <=> 3-Sulfopyruvate + NADH + H+ (R07136, EC 1.1.1.37). Catalysed by malate dehydrogenase: mdh.
- 3-Oxopropanoate <=> Acetyl-CoA. 3-Oxopropanoate + CoA + NAD+ <=> Acetyl-CoA + CO2 + NADH + H+ (R00705, EC 1.2.1.18, 1.2.1.27). Catalysed by malonate-semialdehyde dehydrogenase (acetylating) / methylmalonate-semialdehyde dehydrogenase: LHA26_10920.
- 3-Oxopropanoate <=> Acetyl-CoA. 3-Oxopropanoate + CoA + NADP+ <=> Acetyl-CoA + CO2 + NADPH + H+ (R00706, EC 1.2.1.18). Catalysed by malonate-semialdehyde dehydrogenase (acetylating) / methylmalonate-semialdehyde dehydrogenase: LHA26_10920.
- (GalNAc)2 (GlcA)1 (S)1 <=> DWA-2. G13043 + H2O <=> DWA-2 + N-Acetylgalactosamine (R07824, EC 3.2.1.35). Catalysed by hyaluronoglucosaminidase: LHA26_15960.
- Acetoacetate <=> (R)-3-Hydroxybutanoate. (R)-3-Hydroxybutanoate + NAD+ <=> Acetoacetate + NADH + H+ (R01361, EC 1.1.1.30). Catalysed by 3-hydroxybutyrate dehydrogenase: LHA26_06035.
- L-Serine <=> Pyruvate. L-Serine <=> Pyruvate + Ammonia (R00220, EC 4.3.1.17, 4.3.1.19). Catalysed by L-serine dehydratase: LHA26_01900; threonine dehydratase: LHA26_07955, LHA26_12030, LHA26_17600.
- 8-Amino-7-(carboxyamino)nonanoate <=> Dethiobiotin. 8-Amino-7-(carboxyamino)nonanoate + ATP <=> Dethiobiotin + ADP + Orthophosphate (R12934, EC 6.3.3.3). Catalysed by dethiobiotin synthetase: LHA26_12655, bioD.
- CDP-3,6-dideoxy-D-glucose <=> CDP-3,6-dideoxy-D-mannose (R04266, EC 5.1.3.10). Catalysed by CDP-paratose 2-epimerase: LHA26_05120.
- L-Histidine <=> Hercynine. L-Histidine + 3 S-Adenosyl-L-methionine + H+ <=> Hercynine + 3 S-Adenosyl-L-homocysteine (R01169, EC 2.1.1.44). Catalysed by L-histidine Nalpha-methyltransferase: egtD (LHA26_07020).
- 1D-myo-Inositol 3-phosphate <=> myo-Inositol. 1D-myo-Inositol 3-phosphate + H2O <=> myo-Inositol + Orthophosphate (R01187, EC 3.1.3.25). Catalysed by myo-inositol-1(or 4)-monophosphatase: LHA26_09965, LHA26_10475.
- 6-Phospho-D-gluconate <=> 2-Dehydro-3-deoxy-6-phospho-D-gluconate. 6-Phospho-D-gluconate <=> 2-Dehydro-3-deoxy-6-phospho-D-gluconate + H2O (R02036, EC 4.2.1.12). Catalysed by phosphogluconate dehydratase: edd (LHA26_06550).
- D-Galactose <=> alpha-D-Galactose (R10619, EC 5.1.3.3). Catalysed by aldose 1-epimerase: LHA26_11350, LHA26_17555, LHA26_17665.
- (S)-1-Pyrroline-5-carboxylate <=> L-Proline. L-Proline + NAD+ <=> (S)-1-Pyrroline-5-carboxylate + NADH + H+ (R01248, EC 1.5.1.2). Catalysed by pyrroline-5-carboxylate reductase: proC.
- alpha-Carotene <=> Zeinoxanthin. alpha-Carotene + 2 Reduced ferredoxin + H+ + Oxygen <=> Zeinoxanthin + 2 Oxidized ferredoxin + H2O (R07530, EC 1.14.15.24). Catalysed by beta-carotene 3-hydroxylase: LHA26_07890.
- 3-(Methylthio)propanoyl-CoA <=> 3-(Methylthio)acryloyl-CoA. 3-(Methylthio)propanoyl-CoA + Acceptor <=> 3-(Methylthio)acryloyl-CoA + Reduced acceptor (R11130, EC 1.3.99.41). Catalysed by 3-(methylsulfanyl)propanoyl-CoA dehydrogenase: LHA26_10390.
- Canthaxanthin <=> Phoenicoxanthin. Canthaxanthin + 2 Reduced ferredoxin + H+ + Oxygen <=> Phoenicoxanthin + 2 Oxidized ferredoxin + H2O (R07568, EC 1.14.15.24). Catalysed by beta-carotene 3-hydroxylase: LHA26_07890.
- Phoenicoxanthin <=> Astaxanthin. Phoenicoxanthin + 2 Reduced ferredoxin + H+ + Oxygen <=> Astaxanthin + 2 Oxidized ferredoxin + H2O (R07572, EC 1.14.15.24). Catalysed by beta-carotene 3-hydroxylase: LHA26_07890.
- Prephenate <=> 3-(4-Hydroxyphenyl)pyruvate. Prephenate + NAD+ <=> 3-(4-Hydroxyphenyl)pyruvate + CO2 + NADH + H+ (R01728, EC 1.3.1.12). Catalysed by cyclohexadieny/prephenate dehydrogenase: LHA26_13170.
- Succinate semialdehyde <=> Succinate. Succinate semialdehyde + NAD+ + H2O <=> Succinate + NADH + H+ (R00713, EC 1.2.1.16, 1.2.1.24). Catalysed by succinate-semialdehyde dehydrogenase: LHA26_05465.
- Succinate semialdehyde <=> Succinate. Succinate semialdehyde + NADP+ + H2O <=> Succinate + NADPH + H+ (R00714, EC 1.2.1.16). Catalysed by succinate-semialdehyde dehydrogenase: LHA26_05465.
- L-Arogenate <=> L-Tyrosine. L-Arogenate + NAD+ <=> L-Tyrosine + CO2 + NADH + H+ (R00732, EC 1.3.1.43). Catalysed by cyclohexadieny/prephenate dehydrogenase: LHA26_13170.
- L-Ornithine <=> D-Ornithine (R00672, EC 5.1.1.10). Catalysed by amino-acid racemase: LHA26_14995.
- L-Arogenate <=> L-Phenylalanine. L-Arogenate <=> L-Phenylalanine + H2O + CO2 (R00691, EC 4.2.1.51). Catalysed by prephenate dehydratase: LHA26_12075.
- UDP-glucuronate <=> UDP-D-xylose. UDP-glucuronate <=> UDP-D-xylose + CO2 (R01384, EC 4.1.1.35). Catalysed by UDP-glucuronate decarboxylase: LHA26_05145.
- L-Ornithine <=> Putrescine. L-Ornithine <=> Putrescine + CO2 (R00670, EC 4.1.1.17). Catalysed by ornithine decarboxylase: LHA26_11195.
- N-Acylsphingosine <=> Glucosylceramide. UDP-glucose + N-Acylsphingosine <=> UDP + Glucosylceramide (R01497, EC 2.4.1.80). Catalysed by ceramide glucosyltransferase: hpnI (LHA26_09990).
- D-Arginine <=> 5-Guanidino-2-oxopentanoate. D-Arginine + Acceptor + H2O <=> 5-Guanidino-2-oxopentanoate + Ammonia + Reduced acceptor (R11018, EC 1.4.99.6). Catalysed by D-arginine dehydrogenase: LHA26_11515.
- UDP-N-acetyl-alpha-D-glucosamine <=> UDP-N-acetyl-D-mannosamine (R00420, EC 5.1.3.14). Catalysed by UDP-N-acetylglucosamine 2-epimerase (non-hydrolysing): wecB (LHA26_00210), wecB (LHA26_00300).
- Hexadecanoic acid <=> Palmitoyl-CoA. ATP + Hexadecanoic acid + CoA <=> AMP + Palmitoyl-CoA + Diphosphate (R01280, EC 6.2.1.3). Catalysed by long-chain-fatty-acid---CoA ligase: LHA26_01345, LHA26_10365.
- Ubiquinone + NADH + H+ => Ubiquinol + NAD+. Ubiquinone + NADH + H+ + 4 H+ <=> Ubiquinol + NAD+ + 4 H+ (R11945, EC 7.1.1.2). Catalysed by NADH-quinone oxidoreductase subunit A: LHA26_10480; NADH-quinone oxidoreductase subunit B: LHA26_10485; NADH-quinone oxidoreductase subunit D: LHA26_10495; NADH-quinone oxidoreductase subunit E: LHA26_10500; NADH-quinone oxidoreductase subunit F: nuoF (LHA26_10505); NADH-quinone oxidoreductase subunit G: nuoG (LHA26_10510); NADH-quinone oxidoreductase subunit H: nuoH (LHA26_10515); NADH-quinone oxidoreductase subunit I: nuoI (LHA26_10520); NADH-quinone oxidoreductase subunit J: LHA26_10525; NADH-quinone oxidoreductase subunit K: nuoK (LHA26_10530); NADH-quinone oxidoreductase subunit L: nuoL (LHA26_10535); NADH-quinone oxidoreductase subunit M: LHA26_10540; NADH-quinone oxidoreductase subunit N: nuoN (LHA26_10545).
- D-Ribose 5-phosphate <=> 5-Phospho-alpha-D-ribose 1-diphosphate. ATP + D-Ribose 5-phosphate <=> AMP + 5-Phospho-alpha-D-ribose 1-diphosphate (R01049, EC 2.7.6.1). Catalysed by ribose-phosphate pyrophosphokinase: LHA26_02420.
- 2-Oxoadipate <=> Glutaryl-CoA. 2-Oxoadipate + CoA + NAD+ <=> Glutaryl-CoA + CO2 + NADH + H+ (R01933, EC 1.2.1.-). Catalysed by dihydrolipoyl dehydrogenase: LHA26_02010, lpdA; 2-oxoglutarate dehydrogenase E2 component (dihydrolipoamide succinyltransferase): odhB.
- Malonyl-[acyl-carrier protein] + Hexadecanoyl-[acp] <=> 3-Oxostearoyl-[acp]. Hexadecanoyl-[acp] + Malonyl-[acyl-carrier protein] <=> 3-Oxostearoyl-[acp] + Acyl-carrier protein + CO2 (R07762, EC 2.3.1.179). Catalysed by 3-oxoacyl-[acyl-carrier-protein] synthase II: fabF.
- 3-Oxostearoyl-[acp] <=> (3R)-3-Hydroxyoctadecanoyl-[acyl-carrier protein]. 3-Oxostearoyl-[acp] + NADPH + H+ <=> (3R)-3-Hydroxyoctadecanoyl-[acyl-carrier protein] + NADP+ (R07763, EC 1.1.1.100). Catalysed by 3-oxoacyl-[acyl-carrier protein] reductase: LHA26_03200, fabG, LHA26_14355, LHA26_18385.
- (3R)-3-Hydroxyoctadecanoyl-[acyl-carrier protein] <=> (2E)-Octadecenoyl-[acp]. (3R)-3-Hydroxyoctadecanoyl-[acyl-carrier protein] <=> (2E)-Octadecenoyl-[acp] + H2O (R07764, EC 2.3.1.-, 4.2.1.-). Catalysed by 3-hydroxyacyl-[acyl-carrier-protein] dehydratase: fabZ.
- (2E)-Octadecenoyl-[acp] <=> Octadecanoyl-[acyl-carrier protein]. (2E)-Octadecenoyl-[acp] + NADH + H+ <=> Octadecanoyl-[acyl-carrier protein] + NAD+ (R07765, EC 1.3.1.9). Catalysed by enoyl-[acyl-carrier protein] reductase I: fabI; enoyl-[acyl-carrier protein] reductase II: LHA26_04890.
- Retinol <=> Retinal. Retinol + NAD+ <=> Retinal + NADH + H+ (R02124, EC 1.1.1.1). Catalysed by S-(hydroxymethyl)glutathione dehydrogenase / alcohol dehydrogenase: LHA26_05825.
- Links beta-Carotene and Zeaxanthin. beta-Carotene + 4 Reduced ferredoxin + 2 H+ + 2 Oxygen <=> Zeaxanthin + 4 Oxidized ferredoxin + 2 H2O (R09747, EC 1.14.15.24). Catalysed by beta-carotene 3-hydroxylase: LHA26_07890.
- CoA <=> Acyl-carrier protein. CoA + Apo-[acyl-carrier protein] <=> Adenosine 3',5'-bisphosphate + Acyl-carrier protein (R01625, EC 2.7.8.7). Catalysed by holo-[acyl-carrier protein] synthase: LHA26_03560, acpS (LHA26_10835).
- Pantetheine 4'-phosphate <=> Dephospho-CoA. Dephospho-CoA + H2O <=> Pantetheine 4'-phosphate + AMP (R03036, EC 3.6.1.9). Catalysed by nucleoside triphosphate diphosphatase: mazG (LHA26_15425).
- Acetoacetyl-CoA <=> Acetoacetate. Succinyl-CoA + Acetoacetate <=> Succinate + Acetoacetyl-CoA (R00410, EC 2.8.3.5). Catalysed by 3-oxoacid CoA-transferase subunit A: LHA26_02050; 3-oxoacid CoA-transferase subunit B: LHA26_04215.
- Acetoacetyl-CoA <=> (S)-3-Hydroxybutanoyl-CoA. (S)-3-Hydroxybutanoyl-CoA + NADP+ <=> Acetoacetyl-CoA + NADPH + H+ (R01976, EC 1.1.1.157). Catalysed by 3-hydroxybutyryl-CoA dehydrogenase: LHA26_06985.
- (R)-3-Hydroxybutanoyl-CoA <=> Poly-beta-hydroxybutyrate. n (R)-3-Hydroxybutanoyl-CoA <=> Poly-beta-hydroxybutyrate + n CoA (R04254, EC 2.3.1.304). Catalysed by poly[(R)-3-hydroxyalkanoate] polymerase subunit PhaC: LHA26_04595, LHA26_06055.
- Poly-beta-hydroxybutyrate <=> (R)-3-((R)-3-Hydroxybutanoyloxy)butanoate. Poly-beta-hydroxybutyrate + H2O <=> Poly[(R)-3-hydroxybutanoate]x + (R)-3-((R)-3-Hydroxybutanoyloxy)butanoate (R05118, EC 3.1.1.75). Catalysed by poly(3-hydroxybutyrate) depolymerase: phaZ (LHA26_00905).
- Propanoyl-CoA <=> 2-Methylacetoacetyl-CoA. Propanoyl-CoA + Acetyl-CoA <=> CoA + 2-Methylacetoacetyl-CoA (R00927, EC 2.3.1.16). Catalysed by acetyl-CoA acyltransferase: LHA26_10380.
- Propanoyl-CoA <=> Enzyme N6-(S-propyldihydrolipoyl)lysine. Propanoyl-CoA + Enzyme N6-(dihydrolipoyl)lysine <=> CoA + Enzyme N6-(S-propyldihydrolipoyl)lysine (R10998, EC 2.3.1.168). Catalysed by 2-oxoisovalerate dehydrogenase E2 component (dihydrolipoyl transacylase): LHA26_14100.
- 2,5-Dichloro-4-oxohex-2-enedioate <=> 2,5-Dichloro-carboxymethylenebut-2-en-4-olide. 2,5-Dichloro-carboxymethylenebut-2-en-4-olide + H2O <=> 2,5-Dichloro-4-oxohex-2-enedioate (R06835, EC 3.1.1.45). Catalysed by carboxymethylenebutenolidase: LHA26_02470, LHA26_09030, LHA26_18015.
- L-Glutamate <=> L-Glutamine. L-Glutamine + H2O <=> L-Glutamate + Ammonia (R00256, EC 3.5.1.2, 6.3.5.5). Catalysed by carbamoyl-phosphate synthase large subunit: carB; carbamoyl-phosphate synthase small subunit: carA; phosphoribosylformylglycinamidine synthase subunit PurQ / glutaminase: purQ.
- L-Glutamate <=> D-Glutamate (R00260, EC 5.1.1.3). Catalysed by glutamate racemase: murI (LHA26_13550).
- 2-Oxoglutarate <=> L-Glutamate. 2 L-Glutamate + NADP+ <=> L-Glutamine + 2-Oxoglutarate + NADPH + H+ (R00114, EC 1.4.1.13). Catalysed by glutamate synthase (NADPH) large chain: gltB; glutamate synthase (NADPH) small chain: LHA26_06205.
- L-Glutamate <=> (S)-1-Pyrroline-5-carboxylate. (S)-1-Pyrroline-5-carboxylate + NAD+ + 2 H2O <=> L-Glutamate + NADH + H+ (R00707, EC 1.2.1.88). Catalysed by RHH-type transcriptional regulator, proline utilization regulon repressor / proline dehydrogenase / delta 1-pyrroline-5-carboxylate dehydrogenase: putA.
- 2-Oxoglutarate <=> L-Glutamate. L-Glutamate + NAD+ + H2O <=> 2-Oxoglutarate + Ammonia + NADH + H+ (R00243, EC 1.4.1.2). Catalysed by glutamate dehydrogenase: LHA26_06610.
- (4R)-4-Hydroxy-2-oxoglutarate <=> L-erythro-4-Hydroxyglutamate. L-erythro-4-Hydroxyglutamate + 2-Oxoglutarate <=> (4R)-4-Hydroxy-2-oxoglutarate + L-Glutamate (R05052, EC 2.6.1.1). Catalysed by aspartate aminotransferase: LHA26_06780.
- L-erythro-4-Hydroxyglutamate <=> L-1-Pyrroline-3-hydroxy-5-carboxylate. L-1-Pyrroline-3-hydroxy-5-carboxylate + NAD+ + 2 H2O <=> L-erythro-4-Hydroxyglutamate + NADH + H+ (R04444, EC 1.2.1.88). Catalysed by RHH-type transcriptional regulator, proline utilization regulon repressor / proline dehydrogenase / delta 1-pyrroline-5-carboxylate dehydrogenase: putA.
- L-erythro-4-Hydroxyglutamate <=> L-1-Pyrroline-3-hydroxy-5-carboxylate. L-1-Pyrroline-3-hydroxy-5-carboxylate + NADP+ + 2 H2O <=> L-erythro-4-Hydroxyglutamate + NADPH + H+ (R04445, EC 1.2.1.88). Catalysed by RHH-type transcriptional regulator, proline utilization regulon repressor / proline dehydrogenase / delta 1-pyrroline-5-carboxylate dehydrogenase: putA.
- L-erythro-4-Hydroxyglutamate <=> L-4-Hydroxyglutamate semialdehyde. L-erythro-4-Hydroxyglutamate + NADH + H+ <=> L-4-Hydroxyglutamate semialdehyde + NAD+ + H2O (R05051, EC 1.2.1.88). Catalysed by RHH-type transcriptional regulator, proline utilization regulon repressor / proline dehydrogenase / delta 1-pyrroline-5-carboxylate dehydrogenase: putA.
- Glycine <=> L-Threonine. L-Threonine <=> Glycine + Acetaldehyde (R00751, EC 4.1.2.48). Catalysed by threonine aldolase: LHA26_10170, LHA26_18700.
- Pyruvate <=> (S)-Lactate. (S)-Lactate + 2 Ferricytochrome c <=> Pyruvate + 2 Ferrocytochrome c + 2 H+ (R00196, EC 1.1.2.3). Catalysed by L-lactate dehydrogenase (cytochrome): lldD (LHA26_18925).
- Acetate <=> Acetyl adenylate. ATP + Acetate <=> Diphosphate + Acetyl adenylate (R00316, EC 6.2.1.1). Catalysed by acetyl-CoA synthetase: acs.
- Acetyl adenylate <=> Acetyl-CoA. Acetyl adenylate + CoA <=> AMP + Acetyl-CoA (R00236, EC 6.2.1.1). Catalysed by acetyl-CoA synthetase: acs.
- alpha-D-Ribose 1,2-cyclic phosphate 5-phosphate <=> D-Ribose 1,5-bisphosphate. alpha-D-Ribose 1,2-cyclic phosphate 5-phosphate + H2O <=> D-Ribose 1,5-bisphosphate (R10205, EC 3.1.4.55). Catalysed by phosphoribosyl 1,2-cyclic phosphate phosphodiesterase: LHA26_15415.
- Pyruvate <=> Acetyl-CoA. Pyruvate + CoA + NAD+ <=> Acetyl-CoA + CO2 + NADH + H+ (R00209, EC 1.2.1.104). Catalysed by pyruvate dehydrogenase E1 component subunit alpha: pdhA (LHA26_00685), pdhA (LHA26_19795); pyruvate dehydrogenase E1 component subunit beta: LHA26_00680; dihydrolipoyl dehydrogenase: LHA26_02010, lpdA; pyruvate dehydrogenase E2 component (dihydrolipoyllysine-residue acetyltransferase): LHA26_10945.
- Pyruvate <=> L-Cysteine. L-Cysteine + H2O <=> Hydrogen sulfide + Pyruvate + Ammonia (R00782, EC 4.4.1.13). Catalysed by cysteine-S-conjugate beta-lyase: metC.
- L-Cystine <=> Thiocysteine. L-Cystine + H2O <=> Pyruvate + Ammonia + Thiocysteine (R02408, EC 4.4.1.13). Catalysed by cysteine-S-conjugate beta-lyase: metC.
- L-Cysteate <=> 3-Sulfopyruvate. L-Cysteate + 2-Oxoglutarate <=> 3-Sulfopyruvate + L-Glutamate (R02433, EC 2.6.1.1). Catalysed by aspartate aminotransferase: LHA26_06780.
- L-Cysteate <=> Pyruvate. L-Cysteate + H2O <=> Pyruvate + HSO3- + Ammonia (R07634, EC 4.4.1.25). Catalysed by L-cysteate sulfo-lyase: LHA26_02985.
- D-Alanine <=> D-Alanyl-D-alanine. ATP + 2 D-Alanine <=> ADP + Orthophosphate + D-Alanyl-D-alanine (R01150, EC 6.3.2.4). Catalysed by D-alanine-D-alanine ligase: LHA26_03920.
- Pyruvate <=> Mercaptopyruvate. Mercaptopyruvate + Thioredoxin <=> Hydrogen sulfide + Pyruvate + Thioredoxin disulfide (R03105, EC 2.8.1.2). Catalysed by thiosulfate/3-mercaptopyruvate sulfurtransferase: LHA26_08395.
- L-Cysteine <=> D-Cysteine (R00903, EC 5.1.1.10). Catalysed by amino-acid racemase: LHA26_14995.
- Pyruvate <=> Acetate. Pyruvate + Ubiquinone + H2O <=> Acetate + Ubiquinol + CO2 (R03145, EC 1.2.5.1). Catalysed by pyruvate dehydrogenase (quinone): poxB (LHA26_05390), LHA26_15575, poxB (LHA26_18920).
- 3-Sulfinylpyruvate <=> 3-Sulfino-L-alanine. 3-Sulfino-L-alanine + 2-Oxoglutarate <=> 3-Sulfinylpyruvate + L-Glutamate (R02619, EC 2.6.1.1). Catalysed by aspartate aminotransferase: LHA26_06780.
- L-Cysteine + [Enzyme]-cysteine <=> [Enzyme]-S-sulfanylcysteine. [Enzyme]-cysteine + L-Cysteine <=> [Enzyme]-S-sulfanylcysteine + L-Alanine (R07460, EC 2.8.1.7). Catalysed by cysteine desulfurase: LHA26_11205, LHA26_11210.
- Mercaptopyruvate <=> L-Cysteine. L-Cysteine + 2-Oxoglutarate <=> Mercaptopyruvate + Glutamate (R00896, EC 2.6.1.1). Catalysed by aspartate aminotransferase: LHA26_06780.
- Phosphoenolpyruvate <=> Pyruvate. Nucleoside triphosphate + Pyruvate <=> NDP + Phosphoenolpyruvate (R02320, EC 2.7.1.40). Catalysed by pyruvate kinase: pyk.
- Oxaloacetate <=> L-Aspartate. L-Aspartate + H2O + Oxygen <=> Oxaloacetate + Ammonia + Hydrogen peroxide (R00357, EC 1.4.3.16). Catalysed by L-aspartate oxidase: nadB.
- 2-Oxoglutarate <=> Succinyl-CoA. 2-Oxoglutarate + CoA + NAD+ <=> Succinyl-CoA + CO2 + NADH + H+ (R08549, EC 1.2.1.105). Catalysed by 2-oxoglutarate dehydrogenase E1 component: LHA26_03770; dihydrolipoyl dehydrogenase: LHA26_02010, lpdA; 2-oxoglutarate dehydrogenase E2 component (dihydrolipoamide succinyltransferase): odhB.
- D-Glutamate <=> D-Glutamine. D-Glutamine + H2O <=> D-Glutamate + Ammonia (R01579, EC 3.5.1.2). Catalysed by phosphoribosylformylglycinamidine synthase subunit PurQ / glutaminase: purQ.
- L-Glutamine <=> D-Glutamine (R00579, EC 5.1.1.10). Catalysed by amino-acid racemase: LHA26_14995.
- 2-Methylprop-2-enoyl-CoA <=> (S)-3-Hydroxyisobutyryl-CoA. 2-Methylprop-2-enoyl-CoA + H2O <=> (S)-3-Hydroxyisobutyryl-CoA (R04224, EC 4.2.1.17). Catalysed by enoyl-CoA hydratase: LHA26_10910.
- (S)-3-Hydroxyisobutyrate <=> (S)-Methylmalonate semialdehyde. (S)-3-Hydroxyisobutyrate + NAD+ <=> (S)-Methylmalonate semialdehyde + NADH + H+ (R05066, EC 1.1.1.31). Catalysed by 3-hydroxyisobutyrate dehydrogenase: LHA26_09400, mmsB (LHA26_10905), LHA26_19130.
